Streptomycin biosynthesis in Fusobacterium animalis 7_1
Subsystem of KBase model GCF_000158275.2, a genome-scale metabolic model of Fusobacterium animalis 7_1. It holds 5 reactions and 5 genes.
The model file names no subsystems; reactions are grouped by the subsystem or pathway that their identifiers have in BiGG, VMH, KEGG or MetaCyc, so a group may be only a fragment of its pathway.

1. myo-Inositol:NAD+ 2-oxidoreductase, EC 1.1.1.18
   NAD + L-Inositol <-> NADH + H+ + 2-Inosose  (cytosol)
   Genes: FSDG_RS09065

2. dTDP-6-deoxy-L-mannose:NADP+ 4-oxidoreductase, EC 1.1.1.133
   NADP + dTDP-rhamnose <-> NADPH + H+ + dTDP-4-oxo-L-rhamnose  (cytosol)
   Genes: FSDG_RS09130

3. dTDP-4-dehydro-6-deoxy-D-glucose 3,5-epimerase, EC 5.1.3.13
   dTDP-4-oxo-6-deoxy-D-glucose <-> dTDP-4-oxo-L-rhamnose  (cytosol)
   Genes: FSDG_RS09135

4. dTTP:alpha-D-glucose-1-phosphate thymidylyltransferase, EC 2.7.7.24
   Glucose-1-phosphate + TTP -> PPi + dTDPglucose  (cytosol)

5. dTDPglucose 4,6-hydro-lyase, EC 4.2.1.46
   dTDPglucose -> H2O + dTDP-4-oxo-6-deoxy-D-glucose  (cytosol)
   Genes: FSDG_RS06995 and FSDG_RS09010

Genes: FSDG_RS09135, FSDG_RS06995, FSDG_RS09010, FSDG_RS09065, FSDG_RS09130